Pathway: Metabolic pathways - Cellulomonas shaoxiangyii (part 6 of 6)
KEGG pathway celz01100
Organism: Cellulomonas shaoxiangyii (Prokaryotes > Bacteria > Actinomycetota > Cellulomonas)
Genes are placed on KEGG's reference pathway by orthology. The organism may not use every step.

## Further reactions
Urea <=> HCO3-. Urea + 2 H2O <=> HCO3- + 2 Ammonia (R13420, EC 3.5.1.5). Catalysed by urease subunit alpha: E5225_03415, ureC (E5225_09535); urease subunit beta: E5225_09540; urease subunit gamma: E5225_03410, E5225_09550.
HCO3- <=> CO2. HCO3- + H+ <=> CO2 + H2O (R10092, EC 4.2.1.1). Catalysed by carbonic anhydrase: E5225_13180.
(S)-Ureidoglycine <=> Glycine. (S)-Ureidoglycine + Glyoxylate <=> Glycine + Oxalureate (R10908, EC 2.6.1.112). Catalysed by (S)-ureidoglycine---glyoxylate transaminase: E5225_02075.
ADP-glucose <=> alpha-Maltose 1-phosphate. ADP-glucose + D-Glucose 1-phosphate <=> ADP + alpha-Maltose 1-phosphate (R11530, EC 2.4.1.342). Catalysed by alpha-maltose-1-phosphate synthase: glgA (E5225_09795).
alpha-Maltose 1-phosphate <=> Amylose. alpha-Maltose 1-phosphate + Amylose(n) <=> Orthophosphate + Amylose(n+2) (R09994, EC 2.4.99.16). Catalysed by starch synthase (maltosyl-transferring): E5225_12505.
Starch <=> Dextrin. Starch <=> Dextrin + Maltose (R02112, EC 3.2.1.1, 3.2.1.133). Catalysed by cyclomaltodextrinase / maltogenic alpha-amylase / neopullulanase: E5225_16680; maltose alpha-D-glucosyltransferase / alpha-amylase: treS (E5225_12510).
Cyclomaltodextrin <=> Maltodextrin. Cyclomaltodextrin + H2O <=> Maltodextrin (R03122, EC 3.2.1.54). Catalysed by cyclomaltodextrinase / maltogenic alpha-amylase / neopullulanase: E5225_16680.
Maltodextrin <=> Maltose. Maltodextrin + H2O <=> Maltose (R11262, EC 3.2.1.1, 3.2.1.133). Catalysed by cyclomaltodextrinase / maltogenic alpha-amylase / neopullulanase: E5225_16680; maltose alpha-D-glucosyltransferase / alpha-amylase: treS.
Maltose <=> D-Glucose. Maltose + H2O <=> 2 D-Glucose (R00028, EC 3.2.1.20). Catalysed by alpha-glucosidase: E5225_06575.
Maltose <=> alpha,alpha-Trehalose (R01557, EC 5.4.99.16). Catalysed by maltose alpha-D-glucosyltransferase / alpha-amylase: treS.
Maltose <=> D-Glucose. Amylose + n D-Glucose <=> n Maltose (R05196, EC 2.4.1.25). Catalysed by 4-alpha-glucanotransferase: malQ.
Maltose <=> alpha-Maltose 1-phosphate. ATP + Maltose <=> ADP + alpha-Maltose 1-phosphate (R09945, EC 2.7.1.175). Catalysed by maltokinase: E5225_12515.
4a-Hydroxytetrahydrobiopterin <=> Dihydrobiopterin. 4a-Hydroxytetrahydrobiopterin <=> Dihydrobiopterin + H2O (R04734, EC 4.2.1.96). Catalysed by 4a-hydroxytetrahydrobiopterin dehydratase: E5225_12770, E5225_15605.
Naringenin <=> Naringenin 7-O-beta-D-glucoside. Naringenin 7-O-beta-D-glucoside + H2O <=> Naringenin + beta-D-Glucose (R13081, EC 3.2.1.21). Catalysed by beta-glucosidase: E5225_02260, E5225_15155, E5225_15235; beta-glucosidase: E5225_12615.
L-2,4-Diaminobutanoate <=> 1,3-Diaminopropane. L-2,4-Diaminobutanoate <=> 1,3-Diaminopropane + CO2 (R07650, EC 4.1.1.86). Catalysed by L-2,4-diaminobutyrate decarboxylase: E5225_16095.
(S)-4-Hydroxymandelonitrile <=> Dhurrin. Dhurrin + H2O <=> (S)-4-Hydroxymandelonitrile + beta-D-Glucose (R10035, EC 3.2.1.21). Catalysed by beta-glucosidase: E5225_02260, E5225_15155, E5225_15235; beta-glucosidase: E5225_12615.
N-Acylsphingosine <=> Glucosylceramide. Glucosylceramide + H2O <=> D-Glucose + N-Acylsphingosine (R01498, EC 3.2.1.45). Catalysed by glucosylceramidase: E5225_09105.
Reduced FMN <=> FMN. Reduced FMN + NADP+ <=> FMN + NADPH + H+ (R05706, EC 1.5.1.38). Catalysed by FMN reductase: E5225_03555.
5-Oxoproline <=> L-Glutamate. ATP + 5-Oxoproline + 2 H2O <=> ADP + Orthophosphate + L-Glutamate (R00251, EC 3.5.2.9). Catalysed by 5-oxoprolinase (ATP-hydrolysing) subunit A: E5225_03780, pxpA (E5225_11855).
Propanoate <=> Propanoyl-CoA. ATP + Propanoate + CoA <=> AMP + Diphosphate + Propanoyl-CoA (R00925, EC 6.2.1.1). Catalysed by acetyl-CoA synthetase: acs.
Propanoate <=> Propanoyl phosphate. ATP + Propanoate <=> ADP + Propanoyl phosphate (R01353, EC 2.7.2.1). Catalysed by acetate kinase: E5225_04785.
D-Tagatose 6-phosphate <=> D-Tagatose 1,6-bisphosphate. D-Tagatose 6-phosphate + ATP <=> D-Tagatose 1,6-bisphosphate + ADP (R03236, EC 2.7.1.11). Catalysed by ATP-dependent phosphofructokinase / diphosphate-dependent phosphofructokinase: E5225_07900, E5225_16670.
myo-Inositol 4-phosphate <=> myo-Inositol. myo-Inositol 4-phosphate + H2O <=> myo-Inositol + Orthophosphate (R01186, EC 3.1.3.25). Catalysed by myo-inositol-1(or 4)-monophosphatase: E5225_09755.
Glycerone <=> Glycerone phosphate. Phosphoenolpyruvate + Glycerone <=> Pyruvate + Glycerone phosphate (R01012, EC 2.7.1.121). Catalysed by phosphoenolpyruvate---glycerone phosphotransferase subunit DhaK: dhaK (E5225_10895); phosphoenolpyruvate---glycerone phosphotransferase subunit DhaL: E5225_00525, dhaL (E5225_10890); phosphoenolpyruvate---glycerone phosphotransferase subunit DhaM: E5225_10885.
3,4-Dihydroxymandelaldehyde <=> 3,4-Dihydroxyphenylethyleneglycol. 3,4-Dihydroxyphenylethyleneglycol + NAD+ <=> 3,4-Dihydroxymandelaldehyde + NADH + H+ (R04880, EC 1.1.1.1). Catalysed by alcohol dehydrogenase: E5225_03510; acetaldehyde dehydrogenase / alcohol dehydrogenase: adhE.
L-Glutamate 5-semialdehyde <=> L-Glutamate. L-Glutamate 5-semialdehyde + NAD+ + H2O <=> L-Glutamate + NADH + H+ (R00245, EC 1.2.1.88). Catalysed by RHH-type transcriptional regulator, proline utilization regulon repressor / proline dehydrogenase / delta 1-pyrroline-5-carboxylate dehydrogenase: E5225_11640.
D-Galactose <=> D-Tagatose (R13545, EC 5.3.1.4). Catalysed by L-arabinose isomerase: araA.
Arabinan <=> L-Arabinose. Arabinan + H2O <=> Arabinan + L-Arabinose (R01762, EC 3.2.1.55). Catalysed by alpha-L-arabinofuranosidase: E5225_02215, E5225_02590, E5225_03945, E5225_16910.
Lactose <=> alpha-D-Glucose + D-Galactose. Lactose + H2O <=> alpha-D-Glucose + D-Galactose (R01678, EC 3.2.1.23). Catalysed by beta-galactosidase: E5225_13665.
Raffinose <=> Sucrose. Raffinose + H2O <=> D-Galactose + Sucrose (R01103, EC 3.2.1.22). Catalysed by alpha-galactosidase: E5225_03940, E5225_12540, E5225_17005.
Melibiose <=> D-Glucose. Melibiose + H2O <=> D-Galactose + D-Glucose (R01101, EC 3.2.1.22). Catalysed by alpha-galactosidase: E5225_03940, E5225_12540, E5225_17005.
D-Gal alpha 1->6D-Gal alpha 1->6D-Glucose <=> D-Galactose. D-Gal alpha 1->6D-Gal alpha 1->6D-Glucose + H2O <=> D-Galactose + Melibiose (R05549, EC 3.2.1.22). Catalysed by alpha-galactosidase: E5225_03940, E5225_12540, E5225_17005.
Raffinose <=> Stachyose. Stachyose + H2O <=> Raffinose + D-Galactose (R03634, EC 3.2.1.22). Catalysed by alpha-galactosidase: E5225_03940, E5225_12540, E5225_17005.
sn-Glycerol 3-phosphate <=> Glycerol. sn-Glycerol 3-phosphate + H2O <=> Glycerol + Orthophosphate (R00841, EC 3.1.3.21). Catalysed by glycerol-1-phosphatase: E5225_09975.
sn-Glycerol 3-phosphate <=> Glycerone phosphate. sn-Glycerol 3-phosphate + NAD+ <=> Glycerone phosphate + NADH + H+ (R00842, EC 1.1.1.94). Catalysed by glycerol-3-phosphate dehydrogenase (NAD(P)+): E5225_06065.
sn-Glycerol 3-phosphate <=> Glycerone phosphate. sn-Glycerol 3-phosphate + NADP+ <=> Glycerone phosphate + NADPH + H+ (R00844, EC 1.1.1.94). Catalysed by glycerol-3-phosphate dehydrogenase (NAD(P)+): E5225_06065.
sn-Glycerol 3-phosphate <=> Glycerol. ATP + Glycerol <=> ADP + sn-Glycerol 3-phosphate (R00847, EC 2.7.1.30). Catalysed by glycerol kinase: glpK (E5225_15015).
sn-Glycerol 3-phosphate <=> Glycerone phosphate. sn-Glycerol 3-phosphate + FAD <=> Glycerone phosphate + FADH2 (R00848, EC 1.1.5.3). Catalysed by glycerol-3-phosphate dehydrogenase: E5225_15005.
N-Acetyl-D-glucosamine 6-phosphate <=> D-Glucosamine 6-phosphate. N-Acetyl-D-glucosamine 6-phosphate + H2O <=> D-Glucosamine 6-phosphate + Acetate (R02059, EC 3.5.1.25). Catalysed by N-acetylglucosamine-6-phosphate deacetylase: E5225_12630.
Lactosylceramide <=> Globotriaosylceramide. H2O + Globotriaosylceramide <=> D-Galactose + Lactosylceramide (R05961, EC 3.2.1.22). Catalysed by alpha-galactosidase: E5225_03940, E5225_12540, E5225_17005.
Globotriaosylceramide <=> Globoside. H2O + Globoside <=> N-Acetyl-D-galactosamine + Globotriaosylceramide (R05963, EC 3.2.1.52). Catalysed by hexosaminidase: E5225_01240, E5225_13800.
GM3 <=> GM2. GM2 + H2O <=> GM3 + N-Acetyl-D-galactosamine (R06004, EC 3.2.1.52). Catalysed by hexosaminidase: E5225_01240, E5225_13800.
Pectate <=> 4-(4-Deoxy-alpha-D-gluc-4-enuronosyl)-D-galacturonate. Pectate <=> 4-(4-Deoxy-alpha-D-gluc-4-enuronosyl)-D-galacturonate + Pectate (R02361, EC 4.2.2.2). Catalysed by pectate lyase: E5225_00210, E5225_06305; pectate lyase: E5225_09700.
CDP-diacylglycerol <=> Phosphatidylglycerophosphate. CDP-diacylglycerol + sn-Glycerol 3-phosphate <=> CMP + Phosphatidylglycerophosphate (R01801, EC 2.7.8.5). Catalysed by CDP-diacylglycerol---glycerol-3-phosphate 3-phosphatidyltransferase: E5225_08985, pgsA (E5225_10570).
CDP-diacylglycerol + Phosphatidylglycerol <=> Cardiolipin. Phosphatidylglycerol + CDP-diacylglycerol <=> Cardiolipin + CMP (R02030, EC 2.7.8.41). Catalysed by cardiolipin synthase (CMP-forming): E5225_08460.
D-Glucose 6-phosphate <=> D-Glucose. ATP + D-Glucose <=> ADP + D-Glucose 6-phosphate (R00299, EC 2.7.1.2). Catalysed by glucokinase: E5225_07410, E5225_11540.
D-Glucose 6-phosphate <=> D-Fructose 6-phosphate (R00771, EC 5.3.1.9). Catalysed by glucose-6-phosphate isomerase: E5225_11575.
D-Glucose 6-phosphate <=> 1D-myo-Inositol 3-phosphate (R07324, EC 5.5.1.4). Catalysed by myo-inositol-1-phosphate synthase: E5225_17230.
Lactosylceramide <=> Glucosylceramide. Lactosylceramide + H2O <=> Glucosylceramide + D-Galactose (R03355, EC 3.2.1.23). Catalysed by beta-galactosidase: E5225_13665.
Lactosylceramide sulfate <=> Gangliotriaosylceramide-II3 sulfate. Gangliotriaosylceramide-II3 sulfate + H2O <=> Lactosylceramide sulfate + N-Acetyl-D-galactosamine (R12963, EC 3.2.1.52). Catalysed by hexosaminidase: E5225_01240, E5225_13800.
Glutathione <=> Cys-Gly. Glutathione + H2O <=> Cys-Gly + L-Glutamate (R00494, EC 3.4.19.13). Catalysed by gamma-glutamyltranspeptidase / glutathione hydrolase: E5225_02440, ggt (E5225_05315).
Cys-Gly <=> Glycine + L-Cysteine. Cys-Gly + H2O <=> L-Cysteine + Glycine (R00899, EC 3.4.11.1, 3.4.11.2). Catalysed by leucyl aminopeptidase: E5225_07260, E5225_13025; aminopeptidase N: pepN (E5225_11285).
Glutathione <=> (5-L-Glutamyl)-L-amino acid. Glutathione + L-Amino acid <=> Cys-Gly + (5-L-Glutamyl)-L-amino acid (R01262, EC 2.3.2.2). Catalysed by gamma-glutamyltranspeptidase / glutathione hydrolase: E5225_02440, ggt.
R-S-Glutathione <=> R-S-Cysteinylglycine. R-S-Glutathione + H2O <=> R-S-Cysteinylglycine + L-Glutamate (R03916, EC 2.3.2.2). Catalysed by gamma-glutamyltranspeptidase / glutathione hydrolase: E5225_02440, ggt.
R-S-Cysteinylglycine <=> S-Substituted L-cysteine. R-S-Cysteinylglycine + H2O <=> S-Substituted L-cysteine + Glycine (R04951, EC 3.4.11.1, 3.4.11.2). Catalysed by leucyl aminopeptidase: E5225_07260, E5225_13025; aminopeptidase N: pepN.
L-Fucose <=> L-Fucono-1,5-lactone. L-Fucose + NAD+ <=> L-Fucono-1,5-lactone + NADH + H+ (R08926, EC 1.1.1.122). Catalysed by D-threo-aldose 1-dehydrogenase: E5225_16600.
L-Fucono-1,5-lactone <=> L-Fuconate. L-Fucono-1,5-lactone + H2O <=> L-Fuconate (R10689, EC 3.1.1.120). Catalysed by L-fucono-1,5-lactonase: E5225_02435.
Peptide <=> L-Proline. Peptide + H2O <=> L-Proline + Peptide (R00135, EC 3.4.11.5). Catalysed by proline iminopeptidase: E5225_00815.
4-Hydroxy-2-oxoglutarate <=> Glyoxylate. 4-Hydroxy-2-oxoglutarate <=> Pyruvate + Glyoxylate (R00470, EC 4.1.3.42). Catalysed by 2-dehydro-3-deoxyphosphogluconate aldolase / (4S)-4-hydroxy-2-oxoglutarate aldolase: eda.
ITP <=> IMP. ITP + H2O <=> IMP + Diphosphate (R00720, EC 3.6.1.66). Catalysed by XTP/dITP diphosphohydrolase: rdgB.
ITP <=> IDP. ATP + IDP <=> ADP + ITP (R00722, EC 2.7.4.6). Catalysed by nucleoside-diphosphate kinase: E5225_10865.
Ethanol <=> Acetaldehyde. Ethanol + NAD+ <=> Acetaldehyde + NADH + H+ (R00754, EC 1.1.1.1). Catalysed by alcohol dehydrogenase: E5225_03510; acetaldehyde dehydrogenase / alcohol dehydrogenase: adhE.
Dolichyl phosphate D-mannose <=> GDP-mannose + Dolichyl phosphate. GDP-mannose + Dolichyl phosphate <=> GDP + Dolichyl phosphate D-mannose (R01009, EC 2.4.1.83). Catalysed by dolichol-phosphate mannosyltransferase: E5225_09445.
Butanal <=> Butanoyl-CoA. Butanal + CoA + NAD+ <=> Butanoyl-CoA + NADH + H+ (R01172, EC 1.2.1.10). Catalysed by acetaldehyde dehydrogenase / alcohol dehydrogenase: adhE.
O-Acetyl-L-homoserine <=> L-Homocysteine. O-Acetyl-L-homoserine + Hydrogen sulfide <=> L-Homocysteine + Acetate (R01287, EC 2.5.1.49). Catalysed by O-acetylhomoserine (thiol)-lyase: E5225_11240, E5225_14750.
Acyl-[acyl-carrier protein] <=> trans-2,3-Dehydroacyl-[acyl-carrier protein]. Acyl-[acyl-carrier protein] + NADP+ <=> trans-2,3-Dehydroacyl-[acyl-carrier protein] + NADPH + H+ (R01404, EC 1.3.1.104). Catalysed by enoyl-[acyl-carrier protein] reductase III: E5225_00720.
1,4-beta-D-Xylan <=> D-Xylose. D-Xylose + 1,4-beta-D-Xylan <=> 1,4-beta-D-Xylan + H2O (R01433, EC 3.2.1.37). Catalysed by xylan 1,4-beta-xylosidase: E5225_02150, E5225_02490, E5225_15185, E5225_15240.
D-Xylose <=> D-Xylulose (R01432, EC 5.3.1.5). Catalysed by xylose isomerase: E5225_14620.
D-Xylose <=> Xylitol. Xylitol + Oxygen <=> D-Xylose + Hydrogen peroxide (R07152, EC 1.1.3.41). Catalysed by alditol oxidase: E5225_13340.
Deoxycytidine <=> dCMP. dCMP + H2O <=> Deoxycytidine + Orthophosphate (R01664, EC 3.1.3.5). Catalysed by 5'-nucleotidase: E5225_10080; 5'-nucleotidase: E5225_02565.
Pyridoxal <=> Pyridoxamine. Pyridoxamine + H2O + Oxygen <=> Pyridoxal + Ammonia + Hydrogen peroxide (R01710, EC 1.4.3.5). Catalysed by pyridoxamine 5'-phosphate oxidase: pdxH.
Pyridoxal <=> Pyridoxine. Pyridoxine + Oxygen <=> Pyridoxal + Hydrogen peroxide (R01711, EC 1.4.3.5). Catalysed by pyridoxamine 5'-phosphate oxidase: pdxH.
(R)-S-Lactoylglutathione <=> (R)-Lactate. (R)-S-Lactoylglutathione + H2O <=> Glutathione + (R)-Lactate (R01736, EC 3.1.2.6). Catalysed by hydroxyacylglutathione hydrolase: E5225_08885.
O-Acetyl-L-homoserine <=> L-Homoserine. Acetyl-CoA + L-Homoserine <=> CoA + O-Acetyl-L-homoserine (R01776, EC 2.3.1.31). Catalysed by homoserine O-acetyltransferase/O-succinyltransferase: E5225_14755.
O-Acetyl-L-homoserine <=> L-Homocysteine. O-Acetyl-L-homoserine + Thiosulfate + Thioredoxin + H+ <=> L-Homocysteine + Sulfite + Thioredoxin disulfide + Acetate (R02026). Catalysed by cystathionine gamma-synthase: E5225_06070, E5225_13295; O-acetylhomoserine (thiol)-lyase: E5225_11240, E5225_14750.
Mannitol <=> D-Mannitol 1-phosphate. D-Mannitol 1-phosphate + H2O <=> Mannitol + Orthophosphate (R02167, EC 3.1.3.22). Catalysed by mannitol-1-/sugar-/sorbitol-6-phosphatase: E5225_16735.
Nicotinamide-beta-riboside <=> Nicotinamide. Nicotinamide-beta-riboside + Orthophosphate <=> Nicotinamide + alpha-D-Ribose 1-phosphate (R02294, EC 2.4.2.1). Catalysed by purine-nucleoside phosphorylase: E5225_12890.
Nicotinamide-beta-riboside <=> Nicotinamide D-ribonucleotide. Nicotinamide D-ribonucleotide + H2O <=> Nicotinamide-beta-riboside + Orthophosphate (R02323, EC 3.1.3.5). Catalysed by 5'-nucleotidase: E5225_10080; 5'-nucleotidase: E5225_02565.
Nicotinamide D-ribonucleotide <=> NAD+. NAD+ + H2O <=> AMP + Nicotinamide D-ribonucleotide (R00103, EC 3.6.1.22). Catalysed by NAD+ diphosphatase: nudC.
Nicotinamide D-ribonucleotide <=> NAD+. ATP + Nicotinamide D-ribonucleotide <=> Diphosphate + NAD+ (R00137, EC 2.7.7.1, 2.7.7.18). Catalysed by nicotinate-nucleotide adenylyltransferase: E5225_06225; HTH-type transcriptional regulator, transcriptional repressor of NAD biosynthesis genes: E5225_10950.
Nicotinamide D-ribonucleotide <=> Nicotinate D-ribonucleotide. Nicotinamide D-ribonucleotide + H2O <=> Nicotinate D-ribonucleotide + Ammonia (R02322, EC 3.5.1.42). Catalysed by nicotinamide-nucleotide amidase: E5225_10565.
Nicotinamide-beta-riboside <=> Nicotinamide D-ribonucleotide. ATP + Nicotinamide-beta-riboside <=> ADP + Nicotinamide D-ribonucleotide (R02324, EC 2.7.1.22). Catalysed by HTH-type transcriptional regulator, transcriptional repressor of NAD biosynthesis genes: E5225_10950.
L-Rhamnose <=> L-Rhamnulose (R02437, EC 5.3.1.14). Catalysed by L-rhamnose isomerase / sugar isomerase: rhaI (E5225_02285).
L-Rhamnulose <=> L-Rhamnulose 1-phosphate. ATP + L-Rhamnulose <=> ADP + L-Rhamnulose 1-phosphate (R03014, EC 2.7.1.5). Catalysed by rhamnulokinase: E5225_02295.
Deoxycytidine <=> Deoxyuridine. Deoxycytidine + H2O <=> Deoxyuridine + Ammonia (R02485, EC 3.5.4.5). Catalysed by cytidine deaminase: E5225_12925.
Deoxyuridine <=> dUMP. ATP + Deoxyuridine <=> ADP + dUMP (R02099, EC 2.7.1.21). Catalysed by thymidine kinase: E5225_09765.
Deoxyuridine <=> dUMP. dUMP + H2O <=> Deoxyuridine + Orthophosphate (R02102, EC 3.1.3.5). Catalysed by 5'-nucleotidase: E5225_10080; 5'-nucleotidase: E5225_02565.
Deoxyuridine <=> Uracil. Deoxyuridine + Orthophosphate <=> Uracil + 2-Deoxy-D-ribose 1-phosphate (R02484, EC 2.4.2.4, 2.4.2.1). Catalysed by thymidine phosphorylase: E5225_12920; purine-nucleoside phosphorylase: E5225_12890.
beta-D-Fructose 6-phosphate <=> alpha-D-Glucose 6-phosphate. alpha-D-Glucose 6-phosphate <=> beta-D-Fructose 6-phosphate (R02740, EC 5.3.1.9). Catalysed by glucose-6-phosphate isomerase: E5225_11575.
2-Deoxy-D-ribose 5-phosphate <=> D-Glyceraldehyde 3-phosphate. 2-Deoxy-D-ribose 5-phosphate <=> D-Glyceraldehyde 3-phosphate + Acetaldehyde (R01066, EC 4.1.2.4). Catalysed by deoxyribose-phosphate aldolase: E5225_12905.
3-Oxoacyl-[acyl-carrier protein] <=> (3R)-3-Hydroxyacyl-[acyl-carrier protein]. (3R)-3-Hydroxyacyl-[acyl-carrier protein] + NADP+ <=> 3-Oxoacyl-[acyl-carrier protein] + NADPH + H+ (R02767, EC 1.1.1.100). Catalysed by 3-oxoacyl-[acyl-carrier protein] reductase: fabG, E5225_01675, E5225_02785.
(3R)-3-Hydroxyacyl-[acyl-carrier protein] <=> trans-2,3-Dehydroacyl-[acyl-carrier protein]. (3R)-3-Hydroxyacyl-[acyl-carrier protein] <=> trans-2,3-Dehydroacyl-[acyl-carrier protein] + H2O (R10208, EC 4.2.1.59). Catalysed by 3-hydroxyacyl-[acyl-carrier-protein] dehydratase: E5225_00685.
UDP-N-acetylmuramoyl-L-alanine <=> UDP-N-acetylmuramoyl-L-alanyl-D-glutamate. ATP + UDP-N-acetylmuramoyl-L-alanine + D-Glutamate <=> ADP + Orthophosphate + UDP-N-acetylmuramoyl-L-alanyl-D-glutamate (R02783, EC 6.3.2.9). Catalysed by UDP-N-acetylmuramoylalanine--D-glutamate ligase: E5225_10290.
UDP-N-acetylmuramoyl-L-alanyl-gamma-D-glutamyl-L-lysine <=> UDPMurNAc(oyl-L-Ala-D-gamma-Glu-L-Lys-D-Ala-D-Ala). ATP + UDP-N-acetylmuramoyl-L-alanyl-gamma-D-glutamyl-L-lysine + D-Alanyl-D-alanine <=> ADP + Orthophosphate + UDPMurNAc(oyl-L-Ala-D-gamma-Glu-L-Lys-D-Ala-D-Ala) (R04573, EC 6.3.2.10). Catalysed by UDP-N-acetylmuramoyl-tripeptide--D-alanyl-D-alanine ligase: E5225_10300.
UDPMurNAc(oyl-L-Ala-D-gamma-Glu-L-Lys-D-Ala-D-Ala) <=> MurAc(oyl-L-Ala-D-gamma-Glu-L-Lys-D-Ala-D-Ala)-diphospho-undecaprenol. UDPMurNAc(oyl-L-Ala-D-gamma-Glu-L-Lys-D-Ala-D-Ala) + di-trans,poly-cis-Undecaprenyl phosphate <=> UMP + MurAc(oyl-L-Ala-D-gamma-Glu-L-Lys-D-Ala-D-Ala)-diphospho-undecaprenol (R05629, EC 2.7.8.13). Catalysed by phospho-N-acetylmuramoyl-pentapeptide-transferase: E5225_10295.
XTP <=> Xanthosine 5'-phosphate. XTP + H2O <=> Xanthosine 5'-phosphate + Diphosphate (R02720, EC 3.6.1.66). Catalysed by XTP/dITP diphosphohydrolase: rdgB.
Pantetheine <=> Pantetheine 4'-phosphate. ATP + Pantetheine <=> ADP + Pantetheine 4'-phosphate (R02971, EC 2.7.1.33). Catalysed by type I pantothenate kinase: E5225_04615.
3-Mercaptolactate <=> Mercaptopyruvate. 3-Mercaptolactate + NAD+ <=> Mercaptopyruvate + NADH + H+ (R03104, EC 1.1.1.27). Catalysed by L-lactate dehydrogenase: E5225_10435.
UDP-N-acetylmuramoyl-L-alanine <=> UDP-N-acetylmuramate. ATP + UDP-N-acetylmuramate + L-Alanine <=> ADP + Orthophosphate + UDP-N-acetylmuramoyl-L-alanine (R03193, EC 6.3.2.8). Catalysed by UDP-N-acetylmuramate--alanine ligase: E5225_10280.
O-Acetyl-L-homoserine <=> L-Cystathionine. O-Acetyl-L-homoserine + L-Cysteine <=> L-Cystathionine + Acetate (R03217, EC 2.5.1.48). Catalysed by cystathionine gamma-synthase: E5225_06070, E5225_13295.
Carbamate <=> Carbamoyl phosphate. ATP + Carbamate <=> ADP + Carbamoyl phosphate (R01395, EC 6.3.5.5). Catalysed by carbamoyl-phosphate synthase large subunit: carB, E5225_11770; carbamoyl-phosphate synthase small subunit: carA.
D-Allose 6-phosphate <=> D-Allulose 6-phosphate (R09030, EC 5.3.1.6). Catalysed by ribose 5-phosphate isomerase B: E5225_11265, E5225_16140.
L-Selenocysteine <=> L-Alanine + Hydrogen selenide. L-Selenocysteine + Reduced acceptor <=> Hydrogen selenide + L-Alanine + Acceptor (R03599, EC 4.4.1.16). Catalysed by cysteine desulfurase / selenocysteine lyase: sufS (E5225_09875).
Phylloquinone <=> Phylloquinol. Phylloquinone + NADH + H+ <=> Phylloquinol + NAD+ (R03816, EC 1.6.5.2). Catalysed by NAD(P)H dehydrogenase (quinone): E5225_00630.
Glutaminyl-tRNA <=> L-Glutamyl-tRNA(Gln). Glutaminyl-tRNA + L-Glutamate + Orthophosphate + ADP <=> L-Glutamyl-tRNA(Gln) + L-Glutamine + ATP + H2O (R03905, EC 6.3.5.7). Catalysed by aspartyl-tRNA(Asn)/glutamyl-tRNA(Gln) amidotransferase subunit A: gatA (E5225_12310); aspartyl-tRNA(Asn)/glutamyl-tRNA(Gln) amidotransferase subunit B: gatB (E5225_12305); aspartyl-tRNA(Asn)/glutamyl-tRNA(Gln) amidotransferase subunit C: gatC (E5225_12315).
Globoside <=> alpha-D-Galactosyl-(1->4)-beta-D-galactosyl-(1->4)-beta-D-glucosyl-(1<->1)-ceramide. alpha-D-Galactosyl-(1->4)-beta-D-galactosyl-(1->4)-beta-D-glucosyl-(1<->1)-ceramide + N-Acetyl-D-galactosamine <=> Globoside + H2O (R04184, EC 3.2.1.52). Catalysed by hexosaminidase: E5225_01240, E5225_13800.
alpha-D-Galactosyl-(1->4)-beta-D-galactosyl-(1->4)-beta-D-glucosyl-(1<->1)-ceramide <=> Lactosylceramide. alpha-D-Galactosyl-(1->4)-beta-D-galactosyl-(1->4)-beta-D-glucosyl-(1<->1)-ceramide + H2O <=> D-Galactose + Lactosylceramide (R03618, EC 3.2.1.22). Catalysed by alpha-galactosidase: E5225_03940, E5225_12540, E5225_17005.
N-Acetyl-D-galactosaminyl-(N-acetylneuraminyl)-D-galactosyl-D-glucosylceramide <=> GM3. N-Acetyl-D-galactosaminyl-(N-acetylneuraminyl)-D-galactosyl-D-glucosylceramide + H2O <=> GM3 + N-Acetyl-D-galactosamine (R04586, EC 3.2.1.52). Catalysed by hexosaminidase: E5225_01240, E5225_13800.
Phenylpropanoate <=> cis-3-(Carboxy-ethyl)-3,5-cyclo-hexadiene-1,2-diol. Phenylpropanoate + Oxygen + NADH + H+ <=> cis-3-(Carboxy-ethyl)-3,5-cyclo-hexadiene-1,2-diol + NAD+ (R06782, EC 1.14.12.19). Catalysed by 3-phenylpropionate/trans-cinnamate dioxygenase ferredoxin reductase component: E5225_04915; 3-phenylpropionate/trans-cinnamate dioxygenase ferredoxin component: E5225_09885.
L-Selenocysteine <=> L-Selenocystathionine. O-Phosphorylhomoserine + L-Selenocysteine <=> L-Selenocystathionine + Orthophosphate (R04944, EC 2.5.1.48). Catalysed by cystathionine gamma-synthase: E5225_06070, E5225_13295.
L-Selenocystathionine <=> Selenohomocysteine. L-Selenocystathionine + H2O <=> Selenohomocysteine + Ammonia + Pyruvate (R04941, EC 4.4.1.13). Catalysed by cysteine-S-conjugate beta-lyase: E5225_00455.
Selenohomocysteine <=> L-Selenomethionine. Selenohomocysteine + 5-Methyltetrahydropteroyltri-L-glutamate <=> L-Selenomethionine + Tetrahydropteroyltri-L-glutamate (R09365, EC 2.1.1.14). Catalysed by 5-methyltetrahydropteroyltriglutamate--homocysteine methyltransferase: metE, E5225_01165.
L-Selenomethionine <=> Selenomethionyl-tRNA(Met). ATP + L-Selenomethionine + tRNA(Met) <=> AMP + Diphosphate + Selenomethionyl-tRNA(Met) (R04773, EC 6.1.1.10). Catalysed by methionyl-tRNA synthetase: E5225_13770.
L-Selenocysteine <=> L-Selenocystathionine. O-Succinyl-L-homoserine + L-Selenocysteine <=> L-Selenocystathionine + Succinate (R04946, EC 2.5.1.48). Catalysed by cystathionine gamma-synthase: E5225_06070, E5225_13295.
GA2 <=> Lactosylceramide. GA2 + H2O <=> Lactosylceramide + N-Acetyl-D-galactosamine (R03492, EC 3.2.1.52). Catalysed by hexosaminidase: E5225_01240, E5225_13800.
trans-3-Chloroallyl aldehyde <=> trans-3-Chloro-2-propene-1-ol. trans-3-Chloro-2-propene-1-ol + NAD+ <=> trans-3-Chloroallyl aldehyde + NADH + H+ (R05233, EC 1.1.1.1). Catalysed by alcohol dehydrogenase: E5225_03510; acetaldehyde dehydrogenase / alcohol dehydrogenase: adhE.
cis-3-Chloroallyl aldehyde <=> cis-3-Chloro-2-propene-1-ol. cis-3-Chloro-2-propene-1-ol + NAD+ <=> cis-3-Chloroallyl aldehyde + NADH + H+ (R05234, EC 1.1.1.1). Catalysed by alcohol dehydrogenase: E5225_03510; acetaldehyde dehydrogenase / alcohol dehydrogenase: adhE.
Chloroacetic acid <=> Glycolate. Chloroacetic acid + H2O <=> Glycolate + Hydrochloric acid (R05287, EC 3.8.1.2, 3.8.1.3). Catalysed by 2-haloacid dehalogenase: E5225_15900; haloacetate dehalogenase: E5225_15255.
4-Chlorocatechol <=> 5-Chloro-2-hydroxymuconic semialdehyde. 4-Chlorocatechol + Oxygen <=> 5-Chloro-2-hydroxymuconic semialdehyde (R05406, EC 1.13.11.2). Catalysed by catechol 2,3-dioxygenase: E5225_06315.
L-Allothreonine <=> Glycine. L-Allothreonine <=> Glycine + Acetaldehyde (R06171, EC 4.1.2.48). Catalysed by threonine aldolase: E5225_08425.
(R)-Lipoate <=> Lipoyl-AMP. ATP + (R)-Lipoate <=> Diphosphate + Lipoyl-AMP (R07770, EC 6.3.1.20). Catalysed by lipoate---protein ligase: E5225_12170.
Linamarin <=> Acetone cyanohydrin. Linamarin + H2O <=> Acetone cyanohydrin + beta-D-Glucose (R10040, EC 3.2.1.21). Catalysed by beta-glucosidase: E5225_02260, E5225_15155, E5225_15235; beta-glucosidase: E5225_12615.
(S)-2-Aminobutanoate <=> 2-Oxobutanoate. (S)-2-Aminobutanoate + 2-Oxoglutarate <=> 2-Oxobutanoate + L-Glutamate (R10991, EC 2.6.1.42). Catalysed by branched-chain amino acid aminotransferase: E5225_09015, E5225_12190.
(R)-Lipoate <=> Enzyme N6-(lipoyl)lysine. ATP + (R)-Lipoate + [Lipoyl-carrier protein]-L-lysine <=> Protein N6-(lipoyl)lysine + AMP + Diphosphate (R11143, EC 6.3.1.20). Catalysed by lipoate---protein ligase: E5225_12170.
Isomaltose <=> D-Glucose. Isomaltose + H2O <=> alpha-D-Glucose + D-Glucose (R01718, EC 3.2.1.10). Catalysed by oligo-1,6-glucosidase: E5225_12250.
(R)-Lipoate <=> Lipoylprotein. ATP + (R)-Lipoate + Glycine cleavage system H <=> Lipoylprotein + AMP + Diphosphate (R12433, EC 6.3.1.20). Catalysed by lipoate---protein ligase: E5225_12170.
Dihydrolipoate <=> Dihydrolipoyl-AMP. ATP + Dihydrolipoate <=> Dihydrolipoyl-AMP + Diphosphate (R12434). Catalysed by lipoate---protein ligase: E5225_12170.
Daidzin <=> Daidzein. Daidzin + H2O <=> Daidzein + beta-D-Glucose (R13051, EC 3.2.1.21). Catalysed by beta-glucosidase: E5225_02260, E5225_15155, E5225_15235; beta-glucosidase: E5225_12615.
Acyl-[acyl-carrier protein] + Malonyl-[acyl-carrier protein] <=> 3-Oxoacyl-[acyl-carrier protein] + CO2 + Acyl-carrier protein (R02768, EC 2.3.1.179). Catalysed by 3-oxoacyl-[acyl-carrier-protein] synthase II: E5225_00695, E5225_00730, E5225_00745, E5225_00750, E5225_00755, fabF.

## Other genes on the map
atpB (E5225_12685): F0F1 ATP synthase subunit A [K02108]
E5225_12675: F0F1 ATP synthase subunit B [K02109]
atpE (E5225_12680): ATP synthase F0 subunit C [K02110]
E5225_12665: F0F1 ATP synthase subunit alpha [K02111; EC 7.1.2.2, 7.2.2.1]
atpD (E5225_12655): F0F1 ATP synthase subunit beta [K02112; EC 7.1.2.2, 7.2.2.1]
E5225_12670: F0F1 ATP synthase subunit delta [K02113]
E5225_12650: F0F1 ATP synthase subunit epsilon [K02114]
E5225_12660: F0F1 ATP synthase subunit gamma [K02115]
ctaD (E5225_07345): cytochrome c oxidase subunit I [K02274; EC 7.1.1.9]
coxB (E5225_07340): cytochrome c oxidase subunit II [K02275; EC 7.1.1.9]
E5225_07375: heme-copper oxidase subunit III [K02276; EC 7.1.1.9]
nagB (E5225_11535): glucosamine-6-phosphate deaminase [K02564; EC 3.5.99.6]
E5225_10310: peptidoglycan glycosyltransferase [K03587; EC 3.4.16.4]
E5225_11890: NAD(P)/FAD-dependent oxidoreductase [K03885; EC 1.6.5.9]
E5225_13475: NAD(P)/FAD-dependent oxidoreductase [K03885; EC 1.6.5.9]
E5225_07370: c-type cytochrome [K03889; EC 7.1.1.8]
E5225_07365: Rieske (2Fe-2S) protein [K03890; EC 7.1.1.8]
E5225_07360: cytochrome bc complex cytochrome b subunit [K03891; EC 7.1.1.8]
E5225_00160: penicillin-binding protein 2 [K05364]
dacB (E5225_14735): D-alanyl-D-alanine carboxypeptidase/D-alanyl-D-alanine-endopeptidase [K07259; EC 3.4.16.4, 3.4.21.-]
E5225_02840: D-alanyl-D-alanine carboxypeptidase family protein [K07260; EC 3.4.17.14]
E5225_11980: peptidase M15 [K07260; EC 3.4.17.14]
E5225_15690: peptidase M15 [K07260; EC 3.4.17.14]
E5225_10220: DoxX family protein [K16937; EC 1.8.5.2]
E5225_01475: AGE family epimerase/isomerase [K18479; EC 5.3.1.31]
E5225_07350: cytochrome c oxidase subunit 4 [K27109; EC 7.1.1.9]

## Modules complete in this genome
Valine/isoleucine biosynthesis, pyruvate => valine / 2-oxobutanoate => isoleucine (M00019)
Serine biosynthesis, glycerate-3P => serine (M00020)
Cysteine biosynthesis, serine => cysteine (M00021)
C10-C20 isoprenoid biosynthesis, bacteria (M00364)
C10-C20 isoprenoid biosynthesis, archaea (M00365)
Histidine biosynthesis, PRPP => histidine (M00026)
Ornithine biosynthesis, glutamate => ornithine (M00028)
De novo purine biosynthesis, PRPP + glutamine => IMP (M00048)
Adenine ribonucleotide biosynthesis, IMP => ADP,ATP (M00049)
Guanine ribonucleotide biosynthesis, IMP => GDP,GTP (M00050)
Pyrimidine ribonucleotide biosynthesis, UMP => UDP/UTP,CDP/CTP (M00052)
Deoxyribonucleotide biosynthesis, ADP/GDP/CDP/UDP => dATP/dGTP/dCTP/dUTP (M00053)
beta-Oxidation, acyl-CoA synthesis (M00086)
Glucuronate degradation, glucuronate => pyruvate + glyceraldehyde-3P (M00061)
NADH:quinone oxidoreductase, prokaryotes (M00144)
Succinate dehydrogenase, prokaryotes (M00149)
Citrate cycle, first carbon oxidation, oxaloacetate => 2-oxoglutarate (M00010)
Citrate cycle, second carbon oxidation, 2-oxoglutarate => oxaloacetate (M00011)
Glycolysis, core module involving three-carbon compounds (M00002)
Pentose phosphate pathway (Pentose phosphate cycle) (M00004)
PRPP biosynthesis, ribose-5P => PRPP (M00005)
Pentose phosphate pathway, oxidative phase, glucose-6P => ribulose-5P (M00006)
Glycolysis (Embden-Meyerhof pathway), glucose => pyruvate (M00001)
NAD biosynthesis, aspartate => quinolinate => NAD (M00115)
Pentose phosphate pathway, non-oxidative phase, fructose-6P => ribose-5P (M00007)
Citrate cycle (TCA cycle, Krebs cycle) (M00009)
Proline biosynthesis, glutamate => proline (M00015)
Lysine biosynthesis, succinyl-DAP pathway, aspartate => lysine (M00016)
Methionine biosynthesis, aspartate => homoserine => methionine (M00017)
Threonine biosynthesis, aspartate => homoserine => threonine (M00018)
Coenzyme A biosynthesis, pantothenate => CoA (M00120)
C5 isoprenoid biosynthesis, non-mevalonate pathway (M00096)
Cytochrome bc1 complex respiratory unit (M00151)
Cytochrome c oxidase, prokaryotes (M00155)
UDP-Glc biosynthesis, Glc => UDP-Glc (M00549)
Glycine cleavage system (M00621)
Galactose degradation, Leloir pathway, galactose => alpha-D-glucose-1P (M00632)
UDP-Gal biosynthesis, Gal => UDP-Gal (M00554)
Isoleucine biosynthesis, threonine => 2-oxobutanoate => isoleucine (M00570)
F-type ATPase, prokaryotes and chloroplasts (M00157)
Phosphate acetyltransferase-acetate kinase pathway, acetyl-CoA => acetate (M00579)
Leucine biosynthesis, 2-oxoisovalerate => 2-oxoisocaproate (M00432)
Fatty acid biosynthesis, elongation (M00083)
CAM (Crassulacean acid metabolism), dark (M00168)
Pyruvate oxidation, pyruvate => acetyl-CoA (M00307)
Arginine biosynthesis, ornithine => arginine (M00844)
Siroheme biosynthesis, glutamyl-tRNA => siroheme (M00846)
Lipoic acid biosynthesis, plants and bacteria, octanoyl-ACP => dihydrolipoyl-E2/H (M00881)
Pyrimidine deoxyribonucleotide biosynthesis, UDP => dTTP (M00938)
Proline degradation, proline => glutamate (M00970)
Heme biosynthesis, bacteria, glutamyl-tRNA => coproporphyrin III => heme (M00926)
UDP-GlcNAc biosynthesis, prokaryotes, Fru-6P => UDP-GlcNAc (M00909)
Pyridoxal phosphate biosynthesis, R5P + glyceraldehyde-3P + glutamine => pyridoxal-P (M00916)
Thiamine salvage pathway, HMP/HET => TMP (M00899)
UDP-MurNAc biosynthesis, Fru-6P => UDP-MurNAc (M00995)
Ornithine-ammonia cycle (M00978)
GDP-Man biosynthesis, Fru-6P => GDP-Man (M01000)

## Related pathways
Glycolysis / Gluconeogenesis; Citrate cycle (TCA cycle); Pentose phosphate pathway; Pentose and glucuronate interconversions; Fructose and mannose metabolism; Galactose metabolism; Ascorbate and aldarate metabolism; Fatty acid biosynthesis; Fatty acid degradation; Ubiquinone and other terpenoid-quinone biosynthesis; Oxidative phosphorylation; Arginine biosynthesis; Purine metabolism; Pyrimidine metabolism; Alanine, aspartate and glutamate metabolism; Glycine, serine and threonine metabolism; Monobactam biosynthesis; Cysteine and methionine metabolism; Valine, leucine and isoleucine degradation; Valine, leucine and isoleucine biosynthesis; Lysine biosynthesis; Lysine degradation; Penicillin and cephalosporin biosynthesis; Arginine and proline metabolism; Carbapenem biosynthesis; Histidine metabolism; Tyrosine metabolism; Phenylalanine metabolism; Chlorocyclohexane and chlorobenzene degradation; Benzoate degradation; Tryptophan metabolism; Phenylalanine, tyrosine and tryptophan biosynthesis; Novobiocin biosynthesis; beta-Alanine metabolism; Taurine and hypotaurine metabolism; Selenocompound metabolism; Cyanoamino acid metabolism; D-Amino acid metabolism; Glutathione metabolism; Starch and sucrose metabolism; Other glycan degradation; Other types of O-glycan biosynthesis; Mannose type O-glycan biosynthesis; Amino sugar and nucleotide sugar metabolism; Streptomycin biosynthesis; Polyketide sugar unit biosynthesis; Acarbose and validamycin biosynthesis; Lipopolysaccharide biosynthesis; O-Antigen nucleotide sugar biosynthesis; O-Antigen repeat unit biosynthesis; Exopolysaccharide biosynthesis; Peptidoglycan biosynthesis; Teichoic acid biosynthesis; Glycerolipid metabolism; Inositol phosphate metabolism; Glycerophospholipid metabolism; alpha-Linolenic acid metabolism; Sphingolipid metabolism; Pyruvate metabolism; Xylene degradation; Chloroalkane and chloroalkene degradation; Naphthalene degradation; Glyoxylate and dicarboxylate metabolism; Nitrotoluene degradation; Propanoate metabolism; Styrene degradation; Butanoate metabolism; C5-Branched dibasic acid metabolism; One carbon pool by folate; Methane metabolism; Thiamine metabolism; Riboflavin metabolism; Vitamin B6 metabolism; Nicotinate and nicotinamide metabolism; Pantothenate and CoA biosynthesis; Biotin metabolism; Lipoic acid metabolism; Folate biosynthesis; Atrazine degradation; Porphyrin metabolism; Terpenoid backbone biosynthesis; Carotenoid biosynthesis; Pinene, camphor and geraniol degradation; Nitrogen metabolism; Sulfur metabolism; Degradation of flavonoids; Biosynthesis of various plant secondary metabolites; Biosynthesis of unsaturated fatty acids
